Transport in Serratia marcescens (part 2 of 2)
Subsystem of Serratia_marcescens_subsp__marcescens_ATCC_13880_SEED_model (auz107/DS_Lab), a genome-scale metabolic model of Serratia marcescens. It holds 192 reactions and 303 genes.
The model file names no subsystems; reactions are grouped by the subsystem or pathway that their identifiers have in BiGG, VMH, KEGG or MetaCyc, so a group may be only a fragment of its pathway.

91. Octadecanoate transport via proton symport (rxn10161_c0)
   ocdca [extracellular_0] + H+ [extracellular_0] <-> ocdca [cytosol_0] + H+ [cytosol_0]
   Genes: kb|g.242798.CDS.2009

92. L-Glutamine-ABC transport (rxn05155_c0), EC 3.6.3.21, 7.4.2.1
   ATP [cytosol_0] + H2O [cytosol_0] + L-Glutamine [extracellular_0] -> H+ [cytosol_0] + Phosphate [cytosol_0] + ADP [cytosol_0] + L-Glutamine [cytosol_0]
   Genes: (kb|g.242798.CDS.4388 or kb|g.242798.CDS.336) and unknown genes

93. Betaine-ABC transport (rxn05181_c0), EC 3.A.1.12.-
   ATP [cytosol_0] + BET [extracellular_0] + H2O [cytosol_0] -> H+ [cytosol_0] + BET [cytosol_0] + Phosphate [cytosol_0] + ADP [cytosol_0]
   Genes: (kb|g.242798.CDS.3865 or kb|g.242798.CDS.2619) or kb|g.242798.CDS.2488

94. L-Leucine-ABC transport (rxn05161_c0), EC 3.6.3.22
   ATP [cytosol_0] + H2O [cytosol_0] + L-Leucine [extracellular_0] -> H+ [cytosol_0] + Phosphate [cytosol_0] + ADP [cytosol_0] + L-Leucine [cytosol_0]
   Genes: kb|g.242798.CDS.2541 or kb|g.242798.CDS.506 or (kb|g.242798.CDS.187 or kb|g.242798.CDS.2751 or kb|g.242798.CDS.3553) or (kb|g.242798.CDS.3808 or kb|g.242798.CDS.2475 or kb|g.242798.CDS.346) or (kb|g.242798.CDS.662 or kb|g.242798.CDS.2582 or kb|g.242798.CDS.3605) or (kb|g.242798.CDS.3217 or kb|g.242798.CDS.91 or kb|g.242798.CDS.2882)

95. Branched chain amino acid:H+ symporter (Leucine) (rxn05243_c0)
   H+ [extracellular_0] + L-Leucine [extracellular_0] <-> H+ [cytosol_0] + L-Leucine [cytosol_0]
   Genes: kb|g.242798.CDS.1700 or kb|g.242798.CDS.3964

96. Hypoxanthine ion-coupled transport (rxn05201_c0)
   HYXN [extracellular_0] + H+ [extracellular_0] <-> HYXN [cytosol_0] + H+ [cytosol_0]
   Genes: kb|g.242798.CDS.695

97. SERt2 (rxn05307_c0), EC 2.A.42.-.-
   H+ [extracellular_0] + L-Serine [extracellular_0] <-> H+ [cytosol_0] + L-Serine [cytosol_0]
   Genes: (kb|g.242798.CDS.3615 or kb|g.242798.CDS.3933) or (kb|g.242798.CDS.3484 or kb|g.242798.CDS.871 or kb|g.242798.CDS.4509)

98. Potassium ABC transporter (rxn10168_c0), EC 3.6.3.10, 3.6.3.12, 7.2.2.d
   ATP [cytosol_0] + H2O [cytosol_0] + K+ [extracellular_0] -> H+ [cytosol_0] + Phosphate [cytosol_0] + ADP [cytosol_0] + K+ [cytosol_0]
   Genes: kb|g.242798.CDS.4101 or kb|g.242798.CDS.4321 or kb|g.242798.CDS.4186

99. Fe(III)dicitrate-ABC transport (rxn05189_c0), EC 3.6.3.34, 7.2.2.r
   Fe(III)dicitrate [extracellular_0] + ATP [cytosol_0] + H2O [cytosol_0] -> Fe(III)dicitrate [cytosol_0] + H+ [cytosol_0] + Phosphate [cytosol_0] + ADP [cytosol_0]
   Genes: (kb|g.242798.CDS.4618 or kb|g.242798.CDS.2301) and unknown gene

100. Pantothenate sodium symporter (rxn10180_c0)
   Na+ [extracellular_0] + PAN [extracellular_0] <-> Na+ [cytosol_0] + PAN [cytosol_0]
   Genes: kb|g.242798.CDS.1274

101. iron (II) transport via ABC system (rxn05555_c0)
   ATP [cytosol_0] + H2O [cytosol_0] + Fe2+ [extracellular_0] -> H+ [cytosol_0] + Phosphate [cytosol_0] + Fe2+ [cytosol_0] + ADP [cytosol_0]
   Genes: kb|g.242798.CDS.1048

102. Cytidine ion-coupled transport (rxn05198_c0)
   Cytidine [extracellular_0] + H+ [extracellular_0] <-> Cytidine [cytosol_0] + H+ [cytosol_0]
   Genes: kb|g.242798.CDS.553

103. 3-phenylpropionate transport via proton symport, reversible (rxn10133_c0)
   H+ [extracellular_0] + Phenylpropanoate [extracellular_0] <-> H+ [cytosol_0] + Phenylpropanoate [cytosol_0]
   Genes: kb|g.242798.CDS.196 or kb|g.242798.CDS.25

104. deoxyguanosine transport in via proton symport (rxn09688_c0)
   H+ [extracellular_0] + Deoxyguanosine [extracellular_0] <-> H+ [cytosol_0] + Deoxyguanosine [cytosol_0]
   Genes: kb|g.242798.CDS.553

105. Isethionate transport via ABC system (rxn05594_c0)
   ATP [cytosol_0] + Isethionate [extracellular_0] + H2O [cytosol_0] -> H+ [cytosol_0] + Isethionate [cytosol_0] + Phosphate [cytosol_0] + ADP [cytosol_0]
   Genes: (kb|g.242798.CDS.4425 or kb|g.242798.CDS.3743 or kb|g.242798.CDS.2474) and kb|g.242798.CDS.4158 and kb|g.242798.CDS.4351

106. 2-oxoglutarate transport in via proton symport (rxn05493_c0), EC 2.A.1.6.-
   H+ [extracellular_0] + 2-Oxoglutarate [extracellular_0] <-> H+ [cytosol_0] + 2-Oxoglutarate [cytosol_0]
   Genes: kb|g.242798.CDS.201 or kb|g.242798.CDS.1667

107. chlorideion transport out via diffusion (rxn10473_c0)
   Cl- [extracellular_0] <-> Cl- [cytosol_0]
   Genes: kb|g.242798.CDS.2600

108. Dipeptide transport via ABC system (gly-glu) (rxn05534_c0)
   ATP [cytosol_0] + H2O [cytosol_0] + gly-glu-L [extracellular_0] -> H+ [cytosol_0] + Phosphate [cytosol_0] + gly-glu-L [cytosol_0] + ADP [cytosol_0]
   Genes: (kb|g.242798.CDS.4339 or kb|g.242798.CDS.673 or kb|g.242798.CDS.2398 or kb|g.242798.CDS.2690 or kb|g.242798.CDS.2312 or kb|g.242798.CDS.4738 or kb|g.242798.CDS.764) or (kb|g.242798.CDS.3408 or kb|g.242798.CDS.2942 or kb|g.242798.CDS.4522 or kb|g.242798.CDS.3003 or kb|g.242798.CDS.2324) or (kb|g.242798.CDS.2503 or kb|g.242798.CDS.3740) or (kb|g.242798.CDS.2196 or kb|g.242798.CDS.3059 or kb|g.242798.CDS.2183)

109. manganese transport in via proton symport (rxn05618_c0), EC 2.A.55.-.-
   H+ [extracellular_0] + Mn2+ [extracellular_0] -> H+ [cytosol_0] + Mn2+ [cytosol_0]
   Genes: kb|g.242798.CDS.2910 or kb|g.242798.CDS.3380

110. formate transport in via proton symport (rxn05559_c0)
   H+ [extracellular_0] + Formate [extracellular_0] <-> H+ [cytosol_0] + Formate [cytosol_0]
   Genes: kb|g.242798.CDS.4601 or kb|g.242798.CDS.2606

111. formate dehydrogenase (quinone-8: 2 protons) (rxn10114_c0), EC 1.2.2.1
   3 H+ [cytosol_0] + Ubiquinone-8 [cytosol_0] + Formate [cytosol_0] -> 2 H+ [extracellular_0] + Ubiquinol-8 [cytosol_0] + CO2 [cytosol_0]
   Genes: unknown genes and kb|g.242798.CDS.412 and kb|g.242798.CDS.145 and unknown gene and kb|g.242798.CDS.805

112. glucuronate transport in via proton symport (rxn05574_c0), EC 2.A.1.14.-
   H+ [extracellular_0] + Glucuronate [extracellular_0] <-> H+ [cytosol_0] + Glucuronate [cytosol_0]
   Genes: kb|g.242798.CDS.2709 or kb|g.242798.CDS.1575

113. Uridine ion-coupled transport (rxn05199_c0)
   Uridine [extracellular_0] + H+ [extracellular_0] <-> Uridine [cytosol_0] + H+ [cytosol_0]
   Genes: kb|g.242798.CDS.553

114. phosphate ABC transporter permease protein (rxn11268_c0)
   H+ [cytosol_0] + PPi [cytosol_0] -> H+ [extracellular_0] + PPi [extracellular_0]
   Genes: kb|g.242798.CDS.3124 or kb|g.242798.CDS.1199

115. Arsenate transporter (rxn05506_c0)
   Arsenate [cytosol_0] -> Arsenate [extracellular_0]
   Genes: kb|g.242798.CDS.2576 or kb|g.242798.CDS.4284

116. Thymidine ion-coupled transport (rxn05200_c0)
   H+ [extracellular_0] + Thymidine [extracellular_0] <-> H+ [cytosol_0] + Thymidine [cytosol_0]
   Genes: kb|g.242798.CDS.553

117. Potassium uptake (rxn05206_c0), EC 1.A.1.-.-
   K+ [extracellular_0] <-> K+ [cytosol_0]
   Genes: kb|g.242798.CDS.4679 or kb|g.242798.CDS.4541 or kb|g.242798.CDS.570

118. ethanesulfonate transport via ABC system (rxn05552_c0)
   ATP [cytosol_0] + H2O [cytosol_0] + ethanesulfonate [extracellular_0] -> H+ [cytosol_0] + Phosphate [cytosol_0] + ADP [cytosol_0] + ethanesulfonate [cytosol_0]
   Genes: (kb|g.242798.CDS.4425 or kb|g.242798.CDS.3743 or kb|g.242798.CDS.2474) and kb|g.242798.CDS.4158 and kb|g.242798.CDS.4351

119. Dipeptide transport via ABC system (gly-gln) (rxn05547_c0), EC 3.6.3.23, 3.A.1.5.-
   ATP [cytosol_0] + H2O [cytosol_0] + Gly-Gln [extracellular_0] -> H+ [cytosol_0] + Phosphate [cytosol_0] + ADP [cytosol_0] + Gly-Gln [cytosol_0]
   Genes: (kb|g.242798.CDS.4339 or kb|g.242798.CDS.673 or kb|g.242798.CDS.2398 or kb|g.242798.CDS.2690 or kb|g.242798.CDS.2312 or kb|g.242798.CDS.4738 or kb|g.242798.CDS.764) or (kb|g.242798.CDS.3408 or kb|g.242798.CDS.2942 or kb|g.242798.CDS.4522 or kb|g.242798.CDS.3003 or kb|g.242798.CDS.2324) or (kb|g.242798.CDS.2503 or kb|g.242798.CDS.3740) or (kb|g.242798.CDS.2196 or kb|g.242798.CDS.3059 or kb|g.242798.CDS.2183)

120. Dipeptide transport via ABC system (gly-asn) (rxn05546_c0), EC 3.A.1.5.-
   gly-asn-L [extracellular_0] + ATP [cytosol_0] + H2O [cytosol_0] -> H+ [cytosol_0] + gly-asn-L [cytosol_0] + Phosphate [cytosol_0] + ADP [cytosol_0]
   Genes: (kb|g.242798.CDS.4339 or kb|g.242798.CDS.673 or kb|g.242798.CDS.2398 or kb|g.242798.CDS.2690 or kb|g.242798.CDS.2312 or kb|g.242798.CDS.4738 or kb|g.242798.CDS.764) or (kb|g.242798.CDS.3408 or kb|g.242798.CDS.2942 or kb|g.242798.CDS.4522 or kb|g.242798.CDS.3003 or kb|g.242798.CDS.2324) or (kb|g.242798.CDS.2503 or kb|g.242798.CDS.3740) or (kb|g.242798.CDS.2196 or kb|g.242798.CDS.3059 or kb|g.242798.CDS.2183)

121. cadmium transport out via ABC system (rxn05516_c0), EC 3.6.3.3, 3.6.3.46, 3.A.3.-.-
   ATP [cytosol_0] + H2O [cytosol_0] + Cd2+ [cytosol_0] -> H+ [cytosol_0] + Phosphate [cytosol_0] + Cd2+ [extracellular_0] + ADP [cytosol_0]
   Genes: kb|g.242798.CDS.4769 or kb|g.242798.CDS.533

122. cadminum transport out via antiport (rxn05517_c0)
   H+ [extracellular_0] + Cd2+ [cytosol_0] + K+ [extracellular_0] <-> H+ [cytosol_0] + Cd2+ [extracellular_0] + K+ [cytosol_0]
   Genes: kb|g.242798.CDS.4453

123. Maltotriose transport via ABC system (rxn05608_c0), EC 3.6.3.18
   ATP [cytosol_0] + H2O [cytosol_0] + Amylotriose [extracellular_0] -> H+ [cytosol_0] + Phosphate [cytosol_0] + ADP [cytosol_0] + Amylotriose [cytosol_0]
   Genes: kb|g.242798.CDS.1046 or (kb|g.242798.CDS.1842 and kb|g.242798.CDS.1701 and (kb|g.242798.CDS.1602 or kb|g.242798.CDS.3644) and kb|g.242798.CDS.1409)

124. calcium transport in/out via proton antiporter (rxn05514_c0), EC 2.A.19.-.-
   H+ [extracellular_0] + Ca2+ [cytosol_0] <-> H+ [cytosol_0] + Ca2+ [extracellular_0]
   Genes: kb|g.242798.CDS.2019

125. cytosine transport in via proton symport (rxn05527_c0)
   Cytosine [extracellular_0] + H+ [extracellular_0] <-> Cytosine [cytosol_0] + H+ [cytosol_0]
   Genes: (unknown gene and kb|g.242798.CDS.1715) or (kb|g.242798.CDS.4365 or kb|g.242798.CDS.1350)

126. FE3t4 (rxn05292_c0)
   fe3 [extracellular_0] -> fe3 [cytosol_0]
   Genes: kb|g.242798.CDS.2158 and kb|g.242798.CDS.2206

127. L-methionine S-oxide transport via ABC system (rxn05613_c0)
   ATP [cytosol_0] + H2O [cytosol_0] + L-Methionine S-oxide [extracellular_0] -> H+ [cytosol_0] + Phosphate [cytosol_0] + L-Methionine S-oxide [cytosol_0] + ADP [cytosol_0]
   Genes: (kb|g.242798.CDS.4689 or kb|g.242798.CDS.4579 or kb|g.242798.CDS.3051 or kb|g.242798.CDS.1846 or kb|g.242798.CDS.2473) and (kb|g.242798.CDS.2584 or kb|g.242798.CDS.1278 or kb|g.242798.CDS.4008) and unknown gene

128. cysteate transport via ABC system (rxn05599_c0)
   ATP [cytosol_0] + H2O [cytosol_0] + L-Cysteate [extracellular_0] -> H+ [cytosol_0] + Phosphate [cytosol_0] + ADP [cytosol_0] + L-Cysteate [cytosol_0]
   Genes: (kb|g.242798.CDS.4425 or kb|g.242798.CDS.3743 or kb|g.242798.CDS.2474) and kb|g.242798.CDS.4158 and kb|g.242798.CDS.4351

129. Mercury (Hg+2) ABC transporter (rxn10343_c0)
   ATP [cytosol_0] + H2O [cytosol_0] + Hg2+ [cytosol_0] -> H+ [cytosol_0] + Phosphate [cytosol_0] + ADP [cytosol_0] + Hg2+ [extracellular_0]
   Genes: kb|g.242798.CDS.4769 or kb|g.242798.CDS.533

130. L-Arginine-ABC transport (rxn05154_c0), EC 3.6.3.21, 3.A.1.3.-
   ATP [cytosol_0] + H2O [cytosol_0] + L-Arginine [extracellular_0] -> H+ [cytosol_0] + Phosphate [cytosol_0] + ADP [cytosol_0] + L-Arginine [cytosol_0]
   Genes: (kb|g.242798.CDS.4094 or kb|g.242798.CDS.3947) or kb|g.242798.CDS.3978 or kb|g.242798.CDS.4667 or kb|g.242798.CDS.4068

131. Ferrichrome ABC transport (rxn05188_c0)
   ATP [cytosol_0] + H2O [cytosol_0] + Ferrichrome [extracellular_0] -> H+ [cytosol_0] + Phosphate [cytosol_0] + ADP [cytosol_0] + Ferrichrome [cytosol_0]
   Genes: kb|g.242798.CDS.1477 and kb|g.242798.CDS.1560 and unknown gene and kb|g.242798.CDS.1584

132. butanesulfonate transport via ABC system (rxn05512_c0)
   ATP [cytosol_0] + H2O [cytosol_0] + butanesulfonate [extracellular_0] -> H+ [cytosol_0] + Phosphate [cytosol_0] + ADP [cytosol_0] + butanesulfonate [cytosol_0]
   Genes: (kb|g.242798.CDS.4425 or kb|g.242798.CDS.3743 or kb|g.242798.CDS.2474) and kb|g.242798.CDS.4158 and kb|g.242798.CDS.4351

133. galacturonate transport in via proton symport (rxn05673_c0), EC 2.A.1.14.-
   D-Galacturonate [extracellular_0] + H+ [extracellular_0] <-> D-Galacturonate [cytosol_0] + H+ [cytosol_0]
   Genes: kb|g.242798.CDS.2709 or kb|g.242798.CDS.1575

134. Hexadecanoate transport via proton symport (rxn10162_c0)
   H+ [extracellular_0] + Palmitate [extracellular_0] <-> H+ [cytosol_0] + Palmitate [cytosol_0]
   Genes: kb|g.242798.CDS.2009

135. Dipeptide transport via ABC system (ala-gly) (rxn05542_c0), EC 3.6.3.23, 3.A.1.5.-
   ATP [cytosol_0] + H2O [cytosol_0] + L-alanylglycine [extracellular_0] -> H+ [cytosol_0] + Phosphate [cytosol_0] + L-alanylglycine [cytosol_0] + ADP [cytosol_0]
   Genes: (kb|g.242798.CDS.4339 or kb|g.242798.CDS.673 or kb|g.242798.CDS.2398 or kb|g.242798.CDS.2690 or kb|g.242798.CDS.2312 or kb|g.242798.CDS.4738 or kb|g.242798.CDS.764) or (kb|g.242798.CDS.3408 or kb|g.242798.CDS.2942 or kb|g.242798.CDS.4522 or kb|g.242798.CDS.3003 or kb|g.242798.CDS.2324) or (kb|g.242798.CDS.2503 or kb|g.242798.CDS.3740) or (kb|g.242798.CDS.2196 or kb|g.242798.CDS.3059 or kb|g.242798.CDS.2183)

136. MOPS transport via ABC system (rxn05620_c0)
   ATP [cytosol_0] + H2O [cytosol_0] + MOPS [extracellular_0] -> H+ [cytosol_0] + Phosphate [cytosol_0] + ADP [cytosol_0] + MOPS [cytosol_0]
   Genes: (kb|g.242798.CDS.4425 or kb|g.242798.CDS.3743 or kb|g.242798.CDS.2474) and kb|g.242798.CDS.4158 and kb|g.242798.CDS.4351

137. deoxyuridine transport in via proton symport (rxn09685_c0)
   Deoxyuridine [extracellular_0] + H+ [extracellular_0] <-> Deoxyuridine [cytosol_0] + H+ [cytosol_0]
   Genes: kb|g.242798.CDS.553

138. D-Galactose ABC transport (rxn05162_c0)
   ATP [cytosol_0] + H2O [cytosol_0] + Galactose [extracellular_0] -> H+ [cytosol_0] + Phosphate [cytosol_0] + Galactose [cytosol_0] + ADP [cytosol_0]
   Genes: kb|g.242798.CDS.4740 and kb|g.242798.CDS.4058 and (kb|g.242798.CDS.3034 or kb|g.242798.CDS.4047)

139. Cob(1)alamin transport via ABC system (rxn10147_c0), EC 3.6.3.33
   ATP [cytosol_0] + H2O [cytosol_0] + Cbl [extracellular_0] -> H+ [cytosol_0] + Phosphate [cytosol_0] + Cbl [cytosol_0] + ADP [cytosol_0]
   Genes: (kb|g.242798.CDS.1265 or kb|g.242798.CDS.4624) and kb|g.242798.CDS.3161 and kb|g.242798.CDS.3494 and (kb|g.242798.CDS.3899 or kb|g.242798.CDS.217)

140. Thiamine transport in via proton symport (rxn09657_c0)
   H+ [extracellular_0] + Thiamin [extracellular_0] <-> H+ [cytosol_0] + Thiamin [cytosol_0]
   Genes: kb|g.242798.CDS.4365 or kb|g.242798.CDS.1350

141. L-tryptophan transport in via proton symport (rxn05663_c0), EC 2.A.3.1.-
   L-Tryptophan [extracellular_0] + H+ [extracellular_0] <-> L-Tryptophan [cytosol_0] + H+ [cytosol_0]
   Genes: (kb|g.242798.CDS.1383 or kb|g.242798.CDS.2355) or kb|g.242798.CDS.2220

142. Cyanate transport via proton symport (rxn10132_c0)
   H+ [extracellular_0] + Cyanate [extracellular_0] <-> H+ [cytosol_0] + Cyanate [cytosol_0]
   Genes: kb|g.242798.CDS.851

143. nitrate transport in via proton symport (rxn05627_c0)
   H+ [extracellular_0] + Nitrate [extracellular_0] <-> H+ [cytosol_0] + Nitrate [cytosol_0]
   Genes: kb|g.242798.CDS.4528 or kb|g.242798.CDS.2193 or kb|g.242798.CDS.2378 or kb|g.242798.CDS.3121

144. Nitrate reductase (Ubiquinol-8) (rxn10120_c0), EC 1.7.99.4
   2 H+ [cytosol_0] + Ubiquinol-8 [cytosol_0] + Nitrate [cytosol_0] -> Nitrite [cytosol_0] + 2 H+ [extracellular_0] + H2O [cytosol_0] + Ubiquinone-8 [cytosol_0]
   Genes: kb|g.242798.CDS.2105 and kb|g.242798.CDS.2865 and kb|g.242798.CDS.2669 and kb|g.242798.CDS.2533

145. Proton sodium antiport (rxn05209_c0)
   H+ [cytosol_0] + Na+ [extracellular_0] <-> H+ [extracellular_0] + Na+ [cytosol_0]
   Genes: kb|g.242798.CDS.1115 or kb|g.242798.CDS.60

146. Dipeptide transport via ABC system (gly-met) (rxn05535_c0), EC 3.6.3.23, 3.A.1.5.-
   ATP [cytosol_0] + Gly-Met [extracellular_0] + H2O [cytosol_0] -> H+ [cytosol_0] + Gly-Met [cytosol_0] + Phosphate [cytosol_0] + ADP [cytosol_0]
   Genes: (kb|g.242798.CDS.4339 or kb|g.242798.CDS.673 or kb|g.242798.CDS.2398 or kb|g.242798.CDS.2690 or kb|g.242798.CDS.2312 or kb|g.242798.CDS.4738 or kb|g.242798.CDS.764) or (kb|g.242798.CDS.3408 or kb|g.242798.CDS.2942 or kb|g.242798.CDS.4522 or kb|g.242798.CDS.3003 or kb|g.242798.CDS.2324) or (kb|g.242798.CDS.2503 or kb|g.242798.CDS.3740) or (kb|g.242798.CDS.2196 or kb|g.242798.CDS.3059 or kb|g.242798.CDS.2183)

147. Uracil ion-coupled transport (rxn05197_c0), EC 2.A.40.-.-
   Uracil [extracellular_0] + H+ [extracellular_0] <-> Uracil [cytosol_0] + H+ [cytosol_0]
   Genes: kb|g.242798.CDS.2552 or (kb|g.242798.CDS.4365 or kb|g.242798.CDS.1350)

148. Lead (Pb+2) ABC transporter (rxn10344_c0)
   ATP [cytosol_0] + H2O [cytosol_0] + Pb [cytosol_0] -> H+ [cytosol_0] + Phosphate [cytosol_0] + ADP [cytosol_0] + Pb [extracellular_0]
   Genes: kb|g.242798.CDS.4769 or kb|g.242798.CDS.533

149. ADNt2r (rxn05318_c0)
   H+ [extracellular_0] + Adenosine [extracellular_0] <-> H+ [cytosol_0] + Adenosine [cytosol_0]
   Genes: kb|g.242798.CDS.553

150. cobalt transport in/out via permease (no H+) (rxn10474_c0)
   Co2+ [cytosol_0] <-> Co2+ [extracellular_0]
   Genes: kb|g.242798.CDS.3496 or kb|g.242798.CDS.763 or kb|g.242798.CDS.4552 or kb|g.242798.CDS.3461

151. D-alanine transport in via proton symport (rxn05494_c0), EC 2.A.3.1.-
   H+ [extracellular_0] + D-Alanine [extracellular_0] <-> H+ [cytosol_0] + D-Alanine [cytosol_0]
   Genes: ((kb|g.242798.CDS.3615 or kb|g.242798.CDS.3933) and unknown gene) or (kb|g.242798.CDS.3615 or kb|g.242798.CDS.3933)

152. Maltose-ABC transport (rxn05170_c0), EC 3.6.3.18, 3.6.3.19, 3.A.1.1.-
   ATP [cytosol_0] + Maltose [extracellular_0] + H2O [cytosol_0] -> H+ [cytosol_0] + Maltose [cytosol_0] + Phosphate [cytosol_0] + ADP [cytosol_0]
   Genes: (kb|g.242798.CDS.1602 or kb|g.242798.CDS.3644) or (kb|g.242798.CDS.1842 and kb|g.242798.CDS.1701 and kb|g.242798.CDS.1409) or kb|g.242798.CDS.1046

153. Gly-Phe ABC transporters (rxn12850_c0), EC 3.A.1.5.-
   Gly-Phe [extracellular_0] + ATP [cytosol_0] + H2O [cytosol_0] -> Gly-Phe [cytosol_0] + Phosphate [cytosol_0] + ADP [cytosol_0]
   Genes: (kb|g.242798.CDS.4339 or kb|g.242798.CDS.673 or kb|g.242798.CDS.2398 or kb|g.242798.CDS.2690 or kb|g.242798.CDS.2312 or kb|g.242798.CDS.4738 or kb|g.242798.CDS.764) or (kb|g.242798.CDS.3408 or kb|g.242798.CDS.2942 or kb|g.242798.CDS.4522 or kb|g.242798.CDS.3003 or kb|g.242798.CDS.2324) or (kb|g.242798.CDS.2503 or kb|g.242798.CDS.3740) or (kb|g.242798.CDS.2196 or kb|g.242798.CDS.3059 or kb|g.242798.CDS.2183)

154. Thiamin-ABC transport (rxn05177_c0), EC 7.6.2.p
   ATP [cytosol_0] + H2O [cytosol_0] + Thiamin [extracellular_0] -> H+ [cytosol_0] + Phosphate [cytosol_0] + ADP [cytosol_0] + Thiamin [cytosol_0]
   Genes: kb|g.242798.CDS.716 and kb|g.242798.CDS.866 and (kb|g.242798.CDS.1365 or kb|g.242798.CDS.584)

155. Urea transport via facilitate diffusion (rxn05667_c0)
   Urea [extracellular_0] <-> Urea [cytosol_0]
   Genes: unknown gene

156. Putrescine-ABC transport (rxn05163_c0), EC 3.6.3.31
   Putrescine [extracellular_0] + ATP [cytosol_0] + H2O [cytosol_0] -> H+ [cytosol_0] + Putrescine [cytosol_0] + Phosphate [cytosol_0] + ADP [cytosol_0]
   Genes: kb|g.242798.CDS.4262 and (kb|g.242798.CDS.2570 or kb|g.242798.CDS.3597) and kb|g.242798.CDS.4261 and (kb|g.242798.CDS.2174 or kb|g.242798.CDS.3614) and (kb|g.242798.CDS.3519 or kb|g.242798.CDS.2439) and (kb|g.242798.CDS.3690 or kb|g.242798.CDS.2686) and kb|g.242798.CDS.4532

157. Cobalamin uptake in via ABC transport (rxn05515_c0), EC 3.6.3.33
   ATP [cytosol_0] + H2O [cytosol_0] + Vitamin B12r [extracellular_0] -> H+ [cytosol_0] + Phosphate [cytosol_0] + Vitamin B12r [cytosol_0] + ADP [cytosol_0]
   Genes: kb|g.242798.CDS.3161 and kb|g.242798.CDS.3494 and (kb|g.242798.CDS.3899 or kb|g.242798.CDS.217)

158. Dipeptide transport via ABC system (ala-thr) (rxn05545_c0), EC 3.A.1.5.-
   ATP [cytosol_0] + H2O [cytosol_0] + ala-L-Thr-L [extracellular_0] -> H+ [cytosol_0] + Phosphate [cytosol_0] + ala-L-Thr-L [cytosol_0] + ADP [cytosol_0]
   Genes: (kb|g.242798.CDS.4339 or kb|g.242798.CDS.673 or kb|g.242798.CDS.2398 or kb|g.242798.CDS.2690 or kb|g.242798.CDS.2312 or kb|g.242798.CDS.4738 or kb|g.242798.CDS.764) or (kb|g.242798.CDS.3408 or kb|g.242798.CDS.2942 or kb|g.242798.CDS.4522 or kb|g.242798.CDS.3003 or kb|g.242798.CDS.2324) or (kb|g.242798.CDS.2503 or kb|g.242798.CDS.3740) or (kb|g.242798.CDS.2196 or kb|g.242798.CDS.3059 or kb|g.242798.CDS.2183)

159. Tetradecanoate transport via proton symport (rxn10163_c0)
   H+ [extracellular_0] + Myristic acid [extracellular_0] <-> H+ [cytosol_0] + Myristic acid [cytosol_0]
   Genes: kb|g.242798.CDS.2009

160. D-Methionine-ABC transport (rxn05183_c0), EC 7.4.2.j
   ATP [cytosol_0] + H2O [cytosol_0] + D-Methionine [extracellular_0] -> H+ [cytosol_0] + Phosphate [cytosol_0] + ADP [cytosol_0] + D-Methionine [cytosol_0]
   Genes: (kb|g.242798.CDS.4689 or kb|g.242798.CDS.4579 or kb|g.242798.CDS.3051 or kb|g.242798.CDS.1846 or kb|g.242798.CDS.2473) and (kb|g.242798.CDS.2584 or kb|g.242798.CDS.1278 or kb|g.242798.CDS.4008) and unknown gene

161. Dipeptide transport via ABC system (gly-pro-L) (rxn05538_c0), EC 3.A.1.5.-
   ATP [cytosol_0] + gly-pro-L [extracellular_0] + H2O [cytosol_0] -> H+ [cytosol_0] + gly-pro-L [cytosol_0] + Phosphate [cytosol_0] + ADP [cytosol_0]
   Genes: (kb|g.242798.CDS.4339 or kb|g.242798.CDS.673 or kb|g.242798.CDS.2398 or kb|g.242798.CDS.2690 or kb|g.242798.CDS.2312 or kb|g.242798.CDS.4738 or kb|g.242798.CDS.764) or (kb|g.242798.CDS.3408 or kb|g.242798.CDS.2942 or kb|g.242798.CDS.4522 or kb|g.242798.CDS.3003 or kb|g.242798.CDS.2324) or (kb|g.242798.CDS.2503 or kb|g.242798.CDS.3740) or (kb|g.242798.CDS.2196 or kb|g.242798.CDS.3059 or kb|g.242798.CDS.2183)

162. allantoin transport in via proton symport (rxn05682_c0)
   Allantoin [extracellular_0] + H+ [extracellular_0] <-> Allantoin [cytosol_0] + H+ [cytosol_0]
   Genes: kb|g.242798.CDS.4365 or kb|g.242798.CDS.1350

163. L-Glutamate-ABC transport (rxn05146_c0), EC 3.6.3.21
   ATP [cytosol_0] + H2O [cytosol_0] + L-Glutamate [extracellular_0] -> H+ [cytosol_0] + Phosphate [cytosol_0] + L-Glutamate [cytosol_0] + ADP [cytosol_0]
   Genes: kb|g.242798.CDS.4238 and (kb|g.242798.CDS.635 or kb|g.242798.CDS.4772) and kb|g.242798.CDS.4211 and kb|g.242798.CDS.4122

164. hydrogenase (ubiquinone-8: 2 protons) (rxn10118_c0), EC 1.18.99.1
   2 H+ [cytosol_0] + Ubiquinone-8 [cytosol_0] + H2 [cytosol_0] -> 2 H+ [extracellular_0] + Ubiquinol-8 [cytosol_0]
   Genes: kb|g.242798.CDS.4560 and unknown genes

165. TYRt6 (rxn05301_c0), EC 2.A.3.1.-
   H+ [extracellular_0] + L-Tyrosine [extracellular_0] <-> H+ [cytosol_0] + L-Tyrosine [cytosol_0]
   Genes: (kb|g.242798.CDS.1383 or kb|g.242798.CDS.2355) or (kb|g.242798.CDS.2053 or kb|g.242798.CDS.1691)

166. Deoxycytidine ion-coupled transport (rxn05205_c0)
   H+ [extracellular_0] + Deoxycytidine [extracellular_0] <-> H+ [cytosol_0] + Deoxycytidine [cytosol_0]
   Genes: kb|g.242798.CDS.553

167. Fe3+-ABC transport (rxn05195_c0), EC 3.6.3.30, 7.2.2.e
   fe3 [extracellular_0] + ATP [cytosol_0] + H2O [cytosol_0] -> fe3 [cytosol_0] + H+ [cytosol_0] + Phosphate [cytosol_0] + ADP [cytosol_0]
   Genes: unknown gene

168. H2Ot5 (rxn05319_c0)
   H2O [cytosol_0] -> H2O [extracellular_0]
   Genes: unknown gene

169. CO2 transport via diffusion (rxn05467_c0)
   CO2 [extracellular_0] <-> CO2 [cytosol_0]
   Genes: unknown gene

170. O2 transport via diffusion (rxn05468_c0)
   O2 [extracellular_0] <-> O2 [cytosol_0]
   Genes: unknown gene

171. Fatty acid permease (rxn13160_e0)
   ddca [extracellular_0] -> ddca [cytosol_0]
   Genes: unknown gene

172. transport of 4-hydroxybenzyl alcohol [extraorganism-cytosol](passive) (rxn12376_e0)
   4-Hydroxy-benzylalcohol [cytosol_0] -> 4-Hydroxy-benzylalcohol [extracellular_0]
   Genes: unknown gene

173. magnesium transport in/out via permease (no H+) (rxn05616_c0), EC 1.A.35.-.-
   Mg [cytosol_0] <-> Mg [extracellular_0]
   Genes: kb|g.242798.CDS.3496 or kb|g.242798.CDS.763 or kb|g.242798.CDS.4552 or kb|g.242798.CDS.3461

174. magnesium transport via ABC system (rxn10571_c0), EC 3.6.3.2, 7.2.2.m
   ATP [cytosol_0] + H2O [cytosol_0] + Mg [extracellular_0] -> H+ [cytosol_0] + Phosphate [cytosol_0] + ADP [cytosol_0] + Mg [cytosol_0]
   Genes: unknown gene

175. Lysine/Cadaverine antiporter (rxn10148_c0)
   H+ [extracellular_0] + L-Lysine [extracellular_0] + Cadaverine [cytosol_0] <-> H+ [cytosol_0] + L-Lysine [cytosol_0] + Cadaverine [extracellular_0]
   Genes: kb|g.242798.CDS.1643

176. LYSt3r (rxn05305_c0)
   H+ [extracellular_0] + L-Lysine [cytosol_0] <-> H+ [cytosol_0] + L-Lysine [extracellular_0]
   Genes: kb|g.242798.CDS.2521 or kb|g.242798.CDS.4294 or kb|g.242798.CDS.1489 or kb|g.242798.CDS.50 or kb|g.242798.CDS.756 or kb|g.242798.CDS.1374

177. L-lysine reversible transport via proton symport (rxn09674_c0)
   H+ [extracellular_0] + L-Lysine [extracellular_0] <-> H+ [cytosol_0] + L-Lysine [cytosol_0]
   Genes: kb|g.242798.CDS.2571

178. L-Lysine-ABC transport (rxn05151_c0), EC 3.6.3.21
   ATP [cytosol_0] + H2O [cytosol_0] + L-Lysine [extracellular_0] -> H+ [cytosol_0] + Phosphate [cytosol_0] + L-Lysine [cytosol_0] + ADP [cytosol_0]
   Genes: kb|g.242798.CDS.4466

179. ZN2t4 (rxn05315_c0)
   H+ [extracellular_0] + K+ [extracellular_0] + Zn2+ [cytosol_0] <-> H+ [cytosol_0] + K+ [cytosol_0] + Zn2+ [extracellular_0]
   Genes: kb|g.242798.CDS.4453

180. Zinc-ABC transport (rxn05150_c0), EC 3.A.1.15.-, 7.2.2.s
   ATP [cytosol_0] + H2O [cytosol_0] + Zn2+ [extracellular_0] -> H+ [cytosol_0] + Phosphate [cytosol_0] + ADP [cytosol_0] + Zn2+ [cytosol_0]
   Genes: (kb|g.242798.CDS.4407 or kb|g.242798.CDS.3686) and (kb|g.242798.CDS.3118 or kb|g.242798.CDS.4623) and (kb|g.242798.CDS.4169 or kb|g.242798.CDS.3809)

181. Na+/malate symporter (rxn05207_c0)
   L-Malate [extracellular_0] + Na+ [extracellular_0] <-> L-Malate [cytosol_0] + Na+ [cytosol_0]
   Genes: kb|g.242798.CDS.201 or (kb|g.242798.CDS.1144 or kb|g.242798.CDS.2692)

182. L-malate transport in via proton symport (rxn05605_c0), EC 2.A.56.-.-
   L-Malate [extracellular_0] + H+ [extracellular_0] <-> L-Malate [cytosol_0] + H+ [cytosol_0]
   Genes: kb|g.242798.CDS.201

183. malate-H+/Na+-lactate antiporter (rxn05604_c0)
   L-Malate [extracellular_0] + 2 H+ [extracellular_0] + Na+ [cytosol_0] + L-Lactate [cytosol_0] <-> L-Malate [cytosol_0] + 2 H+ [cytosol_0] + Na+ [extracellular_0] + L-Lactate [extracellular_0]
   Genes: kb|g.242798.CDS.1144 or kb|g.242798.CDS.2692

184. Na+ lactate / malate H+ antiporter (rxn05208_c0)
   L-Malate [cytosol_0] + H+ [cytosol_0] + Na+ [extracellular_0] + D-Lactate [extracellular_0] <-> L-Malate [extracellular_0] + H+ [extracellular_0] + Na+ [cytosol_0] + D-Lactate [cytosol_0]
   Genes: kb|g.242798.CDS.1144 or kb|g.242798.CDS.2692

185. L-lactate reversible transport via proton symport (rxn05602_c0)
   H+ [extracellular_0] + L-Lactate [extracellular_0] <-> H+ [cytosol_0] + L-Lactate [cytosol_0]
   Genes: kb|g.242798.CDS.1347

186. D-Ribose ABC transport (rxn05160_c0), EC 3.6.3.17
   D-Ribose [extracellular_0] + ATP [cytosol_0] + H2O [cytosol_0] -> H+ [cytosol_0] + D-Ribose [cytosol_0] + Phosphate [cytosol_0] + ADP [cytosol_0]
   Genes: kb|g.242798.CDS.1762 and (kb|g.242798.CDS.1273 or kb|g.242798.CDS.2558 or kb|g.242798.CDS.2292 or kb|g.242798.CDS.998 or kb|g.242798.CDS.3655) and (kb|g.242798.CDS.1943 or kb|g.242798.CDS.2924 or kb|g.242798.CDS.1517 or kb|g.242798.CDS.1082 or kb|g.242798.CDS.2635 or kb|g.242798.CDS.1644) and kb|g.242798.CDS.1418

187. D-ribose transport out via ABC system (rxn05644_c0), EC 3.A.1.2.-
   D-Ribose [cytosol_0] + ATP [cytosol_0] + H2O [cytosol_0] -> H+ [cytosol_0] + D-Ribose [extracellular_0] + Phosphate [cytosol_0] + ADP [cytosol_0]
   Genes: kb|g.242798.CDS.1762 and (kb|g.242798.CDS.1273 or kb|g.242798.CDS.2558 or kb|g.242798.CDS.2292 or kb|g.242798.CDS.998 or kb|g.242798.CDS.3655) and (kb|g.242798.CDS.1943 or kb|g.242798.CDS.2924 or kb|g.242798.CDS.1517 or kb|g.242798.CDS.1082 or kb|g.242798.CDS.2635 or kb|g.242798.CDS.1644) and kb|g.242798.CDS.1418

188. succinate transporter in/out via proton symport (rxn05654_c0), EC 2.A.56.-.-
   H+ [extracellular_0] + Succinate [extracellular_0] <-> H+ [cytosol_0] + Succinate [cytosol_0]
   Genes: kb|g.242798.CDS.4090

189. Succintate transport via proton symport (3 H) (rxn10157_c0)
   3 H+ [extracellular_0] + Succinate [extracellular_0] <-> 3 H+ [cytosol_0] + Succinate [cytosol_0]
   Genes: kb|g.242798.CDS.238 and kb|g.242798.CDS.3617

190. Citrate transport via succinate antiport (rxn10150_c0)
   Citrate [extracellular_0] + Succinate [cytosol_0] <-> Citrate [cytosol_0] + Succinate [extracellular_0]
   Genes: kb|g.242798.CDS.2846

191. Copper transport via ABC system (rxn10481_c0)
   Cu2+ [extracellular_0] + ATP [cytosol_0] + H2O [cytosol_0] -> Cu2+ [cytosol_0] + H+ [cytosol_0] + Phosphate [cytosol_0] + ADP [cytosol_0]
   Genes: kb|g.242798.CDS.4769 or kb|g.242798.CDS.533

192. Copper export via ATPase (rxn05528_c0), EC 3.6.3.-, 3.6.3.4, 3.A.3.-.-
   Cu2+ [cytosol_0] + ATP [cytosol_0] + H2O [cytosol_0] -> Cu2+ [extracellular_0] + H+ [cytosol_0] + Phosphate [cytosol_0] + ADP [cytosol_0]
   Genes: kb|g.242798.CDS.4769 or kb|g.242798.CDS.533